A KEGG organism pathway
Organism: Pteropus vampyrus (Indian flying fox) (Eukaryotes > Animals > Mammals > Chiroptera)
The steps and any description are KEGG's general ones. This genome's genes are matched to them by orthology.

Reaction sequence 1
(1) Pyruvate + Thiamin diphosphate => 2-(alpha-Hydroxyethyl)thiamine diphosphate. Pyruvate + Thiamin diphosphate <=> 2-(alpha-Hydroxyethyl)thiamine diphosphate + CO2 (R00014, EC 1.2.4.1). Catalysed by pyruvate dehydrogenase E1 component subunit alpha: PDHA2 (120587979), PDHA1 (120594235); pyruvate dehydrogenase E1 component subunit beta: PDHB (120599500).
(2) 2-(alpha-Hydroxyethyl)thiamine diphosphate + Enzyme N6-(lipoyl)lysine <=> [Dihydrolipoyllysine-residue acetyltransferase] S-acetyldihydrolipoyllysine + Thiamin diphosphate (R03270, EC 1.2.4.1). Catalysed by pyruvate dehydrogenase E1 component subunit alpha: PDHA2, PDHA1; pyruvate dehydrogenase E1 component subunit beta: PDHB.
(3) [Dihydrolipoyllysine-residue acetyltransferase] S-acetyldihydrolipoyllysine => Acetyl-CoA + Enzyme N6-(dihydrolipoyl)lysine. Acetyl-CoA + Enzyme N6-(dihydrolipoyl)lysine <=> CoA + [Dihydrolipoyllysine-residue acetyltransferase] S-acetyldihydrolipoyllysine (R02569, EC 2.3.1.12). Catalysed by pyruvate dehydrogenase E2 component (dihydrolipoyllysine-residue acetyltransferase): DLAT (120621988).
  Alternative to steps 1-3: Pyruvate => Acetyl-CoA. Pyruvate + CoA + NAD+ <=> Acetyl-CoA + CO2 + NADH + H+ (R00209, EC 1.2.1.104). Catalysed by pyruvate dehydrogenase E1 component subunit alpha: PDHA2, PDHA1; pyruvate dehydrogenase E1 component subunit beta: PDHB; dihydrolipoyl dehydrogenase: DLD (120591584); pyruvate dehydrogenase E2 component (dihydrolipoyllysine-residue acetyltransferase): DLAT.
(4) Enzyme N6-(dihydrolipoyl)lysine <=> Enzyme N6-(lipoyl)lysine. Enzyme N6-(dihydrolipoyl)lysine + NAD+ <=> Enzyme N6-(lipoyl)lysine + NADH + H+ (R07618, EC 1.8.1.4). Catalysed by dihydrolipoyl dehydrogenase: DLD.

Reaction sequence 2
(1) Glycine + Lipoylprotein <=> [Protein]-S8-aminomethyldihydrolipoyllysine + CO2 (R03425, EC 1.4.4.2). Catalysed by glycine cleavage system P protein (glycine dehydrogenase): GLDC (120616596).
(2) [Protein]-S8-aminomethyldihydrolipoyllysine + Tetrahydrofolate <=> Dihydrolipoylprotein + 5,10-Methylenetetrahydrofolate + Ammonia (R04125, EC 2.1.2.10). Catalysed by glycine cleavage system T protein (aminomethyltransferase): AMT (120582352).
(3) Dihydrolipoylprotein <=> Lipoylprotein. Dihydrolipoylprotein + NAD+ <=> Lipoylprotein + NADH + H+ (R03815, EC 1.8.1.4). Catalysed by dihydrolipoyl dehydrogenase: DLD.
(4) From the substrate of step 2: Glycine + Tetrahydrofolate => Ammonia + 5,10-Methylenetetrahydrofolate. Glycine + Tetrahydrofolate + NAD+ <=> 5,10-Methylenetetrahydrofolate + Ammonia + CO2 + NADH + H+ (R01221, EC 1.4.1.27). Catalysed by glycine cleavage system P protein (glycine dehydrogenase): GLDC; dihydrolipoyl dehydrogenase: DLD; glycine cleavage system T protein (aminomethyltransferase): AMT; glycine cleavage system H protein: GCSH (120622978).

Reaction sequence 3
(1) Octanoyl-[acp] => [Glycine cleavage system H]-N6-octanoyl-L-lysine. Octanoyl-[acp] + Glycine cleavage system H <=> [Glycine cleavage system H]-N6-octanoyl-L-lysine + Acyl-carrier protein (R12428, EC 2.3.1.181). Catalysed by lipoyl(octanoyl) transferase 2: LIPT2 (120590344).
(2) [Glycine cleavage system H]-N6-octanoyl-L-lysine => Dihydrolipoylprotein. [Glycine cleavage system H]-N6-octanoyl-L-lysine + [Fe-S] cluster scaffold protein carrying a [4Fe-4S]2+ cluster + 2 S-Adenosyl-L-methionine + 2 Reduced [2Fe-2S] ferredoxin + 8 H+ <=> Dihydrolipoylprotein + [Fe-S] cluster scaffold protein + 2 Hydrogen sulfide + 4 Fe2+ + 2 L-Methionine + 2 5'-Deoxyadenosine + 2 Oxidized [2Fe-2S] ferredoxin (R12424, EC 2.8.1.8). Catalysed by lipoyl synthase: LIAS (120587984).
(3) Dihydrolipoylprotein => Enzyme N6-(dihydrolipoyl)lysine. Dihydrolipoylprotein + Lipoyl-carrier protein E2 <=> Glycine cleavage system H + Enzyme N6-(dihydrolipoyl)lysine (R12432, EC 2.3.1.204). Catalysed by lipoyltransferase 1: LIPT1 (120606035).

Reaction sequence 4
(1) Octanoyl-[acp] => [Lipoyl-carrier protein E2]-N6-octanoyl-L-lysine. Octanoyl-[acp] + Lipoyl-carrier protein E2 <=> [Lipoyl-carrier protein E2]-N6-octanoyl-L-lysine + Acyl-carrier protein (R12427, EC 2.3.1.181). Catalysed by lipoyltransferase 1: LIPT1.
(2) [Lipoyl-carrier protein E2]-N6-octanoyl-L-lysine => Enzyme N6-(dihydrolipoyl)lysine. [Lipoyl-carrier protein E2]-N6-octanoyl-L-lysine + [Fe-S] cluster scaffold protein carrying a [4Fe-4S]2+ cluster + 2 S-Adenosyl-L-methionine + 2 Reduced [2Fe-2S] ferredoxin + 8 H+ <=> Enzyme N6-(dihydrolipoyl)lysine + [Fe-S] cluster scaffold protein + 2 Hydrogen sulfide + 4 Fe2+ + 2 L-Methionine + 2 5'-Deoxyadenosine + 2 Oxidized [2Fe-2S] ferredoxin (R12423, EC 2.8.1.8). Catalysed by lipoyl synthase: LIAS.
(3) From the substrate of step 1: Octanoyl-[acp] => [Glycine cleavage system H]-N6-octanoyl-L-lysine. Reaction R12428 (LIPT2), as in step 1 of reaction sequence 3.
(4) [Glycine cleavage system H]-N6-octanoyl-L-lysine => Dihydrolipoylprotein. Reaction R12424 (LIAS), as in step 2 of reaction sequence 3.

Further reactions
  Links Enzyme N6-(dihydrolipoyl)lysine + 2-Methylpropanoyl-CoA and [Dihydrolipoyllysine-residue (2-methylpropanoyl)transferase] S-(2-methylpropanoyl)dihydrolipoyllysine. 2-Methylpropanoyl-CoA + Enzyme N6-(dihydrolipoyl)lysine <=> CoA + [Dihydrolipoyllysine-residue (2-methylpropanoyl)transferase] S-(2-methylpropanoyl)dihydrolipoyllysine (R02662, EC 2.3.1.168). Catalysed by 2-oxoisovalerate dehydrogenase E2 component (dihydrolipoyl transacylase): DBT (120607835).
  Links Enzyme N6-(dihydrolipoyl)lysine + (S)-2-Methylbutanoyl-CoA and [Dihydrolipoyllysine-residue (2-methylpropanoyl)transferase] S-(2-methylbutanoyl)dihydrolipoyllysine. (S)-2-Methylbutanoyl-CoA + Enzyme N6-(dihydrolipoyl)lysine <=> CoA + [Dihydrolipoyllysine-residue (2-methylpropanoyl)transferase] S-(2-methylbutanoyl)dihydrolipoyllysine (R03174, EC 2.3.1.168). Catalysed by 2-oxoisovalerate dehydrogenase E2 component (dihydrolipoyl transacylase): DBT.
  Links Enzyme N6-(dihydrolipoyl)lysine + 3-Methylbutanoyl-CoA and [Dihydrolipoyllysine-residue (2-methylpropanoyl)transferase] S-(3-methylbutanoyl)dihydrolipoyllysine. 3-Methylbutanoyl-CoA + Enzyme N6-(dihydrolipoyl)lysine <=> CoA + [Dihydrolipoyllysine-residue (2-methylpropanoyl)transferase] S-(3-methylbutanoyl)dihydrolipoyllysine (R04097, EC 2.3.1.168). Catalysed by 2-oxoisovalerate dehydrogenase E2 component (dihydrolipoyl transacylase): DBT.
  2-Oxoglutarate + Thiamin diphosphate => 3-Carboxy-1-hydroxypropyl-ThPP. 2-Oxoglutarate + Thiamin diphosphate <=> 3-Carboxy-1-hydroxypropyl-ThPP + CO2 (R00621, EC 1.2.4.2). Catalysed by 2-oxoglutarate dehydrogenase E1 component: OGDH (120589566), OGDHL (120609649).
  3-Carboxy-1-hydroxypropyl-ThPP + Enzyme N6-(lipoyl)lysine <=> [Dihydrolipoyllysine-residue succinyltransferase] S-succinyldihydrolipoyllysine + Thiamin diphosphate (R03316, EC 1.2.4.2). Catalysed by 2-oxoglutarate dehydrogenase E1 component: OGDH, OGDHL.
  Links Thiamin diphosphate + 3-Methyl-2-oxobutanoic acid and 2-Methyl-1-hydroxypropyl-ThPP. 3-Methyl-2-oxobutanoic acid + Thiamin diphosphate <=> 2-Methyl-1-hydroxypropyl-ThPP + CO2 (R07599, EC 1.2.4.4). Catalysed by 2-oxoisovalerate dehydrogenase E1 component subunit alpha: BCKDHA (120586588); 2-oxoisovalerate dehydrogenase E1 component subunit beta: BCKDHB (120594937).
  Links 2-Methyl-1-hydroxypropyl-ThPP + Enzyme N6-(lipoyl)lysine and Thiamin diphosphate + [Dihydrolipoyllysine-residue (2-methylpropanoyl)transferase] S-(2-methylpropanoyl)dihydrolipoyllysine. 2-Methyl-1-hydroxypropyl-ThPP + Enzyme N6-(lipoyl)lysine <=> [Dihydrolipoyllysine-residue (2-methylpropanoyl)transferase] S-(2-methylpropanoyl)dihydrolipoyllysine + Thiamin diphosphate (R07600, EC 1.2.4.4). Catalysed by 2-oxoisovalerate dehydrogenase E1 component subunit alpha: BCKDHA; 2-oxoisovalerate dehydrogenase E1 component subunit beta: BCKDHB.
  Links Thiamin diphosphate + 4-Methyl-2-oxopentanoate and 3-Methyl-1-hydroxybutyl-ThPP. 4-Methyl-2-oxopentanoate + Thiamin diphosphate <=> 3-Methyl-1-hydroxybutyl-ThPP + CO2 (R07601, EC 1.2.4.4). Catalysed by 2-oxoisovalerate dehydrogenase E1 component subunit alpha: BCKDHA; 2-oxoisovalerate dehydrogenase E1 component subunit beta: BCKDHB.
  Links 3-Methyl-1-hydroxybutyl-ThPP + Enzyme N6-(lipoyl)lysine and Thiamin diphosphate + [Dihydrolipoyllysine-residue (2-methylpropanoyl)transferase] S-(3-methylbutanoyl)dihydrolipoyllysine. 3-Methyl-1-hydroxybutyl-ThPP + Enzyme N6-(lipoyl)lysine <=> [Dihydrolipoyllysine-residue (2-methylpropanoyl)transferase] S-(3-methylbutanoyl)dihydrolipoyllysine + Thiamin diphosphate (R07602, EC 1.2.4.4). Catalysed by 2-oxoisovalerate dehydrogenase E1 component subunit alpha: BCKDHA; 2-oxoisovalerate dehydrogenase E1 component subunit beta: BCKDHB.
  Links Thiamin diphosphate + (S)-3-Methyl-2-oxopentanoic acid and 2-Methyl-1-hydroxybutyl-ThPP. (S)-3-Methyl-2-oxopentanoic acid + Thiamin diphosphate <=> 2-Methyl-1-hydroxybutyl-ThPP + CO2 (R07603, EC 1.2.4.4). Catalysed by 2-oxoisovalerate dehydrogenase E1 component subunit alpha: BCKDHA; 2-oxoisovalerate dehydrogenase E1 component subunit beta: BCKDHB.
  Links 2-Methyl-1-hydroxybutyl-ThPP + Enzyme N6-(lipoyl)lysine and Thiamin diphosphate + [Dihydrolipoyllysine-residue (2-methylpropanoyl)transferase] S-(2-methylbutanoyl)dihydrolipoyllysine. 2-Methyl-1-hydroxybutyl-ThPP + Enzyme N6-(lipoyl)lysine <=> [Dihydrolipoyllysine-residue (2-methylpropanoyl)transferase] S-(2-methylbutanoyl)dihydrolipoyllysine + Thiamin diphosphate (R07604, EC 1.2.4.4). Catalysed by 2-oxoisovalerate dehydrogenase E1 component subunit alpha: BCKDHA; 2-oxoisovalerate dehydrogenase E1 component subunit beta: BCKDHB.
  Thiamin diphosphate + 2-Oxoadipate => 4-Carboxy-1-hydroxybutyryl-ThPP. 2-Oxoadipate + Thiamin diphosphate <=> 4-Carboxy-1-hydroxybutyryl-ThPP + CO2 (R13166, EC 1.2.4.-). Catalysed by 2-oxoadipate dehydrogenase E1 component: DHTKD1 (120614597).
  4-Carboxy-1-hydroxybutyryl-ThPP + Enzyme N6-(lipoyl)lysine <=> [Dihydrolipoyllysine-residue succinyltransferase] S-glutaryldihydrolipoyllysine + Thiamin diphosphate (R13167, EC 1.2.4.-). Catalysed by 2-oxoadipate dehydrogenase E1 component: DHTKD1.
  [Dihydrolipoyllysine-residue succinyltransferase] S-glutaryldihydrolipoyllysine => Enzyme N6-(dihydrolipoyl)lysine + Glutaryl-CoA. Glutaryl-CoA + Enzyme N6-(dihydrolipoyl)lysine <=> CoA + [Dihydrolipoyllysine-residue succinyltransferase] S-glutaryldihydrolipoyllysine (R02571, EC 2.3.1.61). Catalysed by 2-oxoglutarate dehydrogenase E2 component (dihydrolipoamide succinyltransferase): DLST (120619505).
  [Dihydrolipoyllysine-residue succinyltransferase] S-succinyldihydrolipoyllysine => Succinyl-CoA + Enzyme N6-(dihydrolipoyl)lysine. Succinyl-CoA + Enzyme N6-(dihydrolipoyl)lysine <=> CoA + [Dihydrolipoyllysine-residue succinyltransferase] S-succinyldihydrolipoyllysine (R02570, EC 2.3.1.61). Catalysed by 2-oxoglutarate dehydrogenase E2 component (dihydrolipoamide succinyltransferase): DLST.
  Lipoyl-AMP => Enzyme N6-(lipoyl)lysine. Lipoyl-AMP + Lipoyl-carrier protein E2 <=> Enzyme N6-(lipoyl)lysine + AMP (R12450). Catalysed by lipoyltransferase 1: LIPT1.

The pathway described above: Lipoic acid metabolism - Pteropus vampyrus (Indian flying fox)
KEGG pathway pgig00785
Class: Metabolism > Metabolism of cofactors and vitamins

Modules complete in this genome
  Glycine cleavage system (M00621)
  Pyruvate oxidation, pyruvate => acetyl-CoA (M00307)
  Lipoic acid biosynthesis, eukaryotes, octanoyl-ACP => dihydrolipoyl-H (M00882)
  Lipoic acid biosynthesis, animals and bacteria, octanoyl-ACP => dihydrolipoyl-H => dihydrolipoyl-E2 (M00883)
